One subsystem of 39777.0 (lanl/friendlyNets), a genome-scale metabolic model of Veillonella atypica: 11 reactions and 5 genes.
The model file names no subsystems; reactions are grouped by the subsystem or pathway that their identifiers have in BiGG, VMH, KEGG or MetaCyc, so a group may be only a fragment of its pathway.

1. D-ribulose 5-phosphate formate-lyase (L-3,4-dihydroxybutan-2-one 4-phosphate-forming), EC 4.1.99.12
   D-Ribulose5-phosphate -> Formate + 3-4-dihydroxy-2-butanone4-phosphate + H+  (cytosol)
   Genes: WP_156931252.1

2. 5-amino-6-(D-ribitylamino)uracil butanedionetransferase, EC 2.5.1.78
   4--1-D-Ribitylamino-5-aminouracil + 3-4-dihydroxy-2-butanone4-phosphate -> 6-7-Dimethyl-8--1-D-ribityllumazine + 2 H2O + Phosphate + H+  (cytosol)
   Genes: ribH [WP_005377561.1]

3. 6,7-Dimethyl-8-(1-D-ribityl)lumazine:6,7-dimethyl-8-(1-D-ribityl)lumazine 2,3-butanediyltransferase, EC 2.5.1.9
   H+ + 2 6-7-Dimethyl-8--1-D-ribityllumazine -> Riboflavin + 4--1-D-Ribitylamino-5-aminouracil  (cytosol)
   Genes: WP_156931253.1

4. ATP:riboflavin 5'-phosphotransferase, EC 2.7.1.26
   Riboflavin + ATP -> FMN + ADP + H+  (cytosol)
   Genes: WP_156931171.1

5. ATP:FMN adenylyltransferase, EC 2.7.7.2
   ATP + FMN -> FAD + PPi  (cytosol)
   Genes: WP_156931171.1

6. GTP 7,8-8,9-dihydrolase (diphosphate-forming), EC 3.5.4.25
   GTP + 3 H2O -> 2,5-Diamino-6-(5'-phosphoribosylamino)-4-pyrimidineone + PPi + Formate + 3 H+  (cytosol)
   Genes: WP_156931252.1

7. 2,5-Diamino-6-hydroxy-4-(5-phosphoribosylamino)-pyrimidine 2-aminohydrolase, EC 3.5.4.26
   H2O + H+ + 2,5-Diamino-6-(5'-phosphoribosylamino)-4-pyrimidineone -> 5-Amino-6--5-phosphoribosylaminouracil + NH3  (cytosol)
   Genes: WP_156931254.1

8. 5-amino-6-(5-phosphoribitylamino)uracil:NADP+ 1'-oxidoreductase, EC 1.1.1.193
   5-Amino-6--5-phosphoribitylaminouracil + NADP <-> NADPH + H+ + 5-Amino-6--5-phosphoribosylaminouracil  (cytosol)
   Genes: WP_156931254.1

9. 2,5-diamino-6-(5-phospho-D-ribitylamino)pyrimidin-4(3H)-one:NAD+ 1'-oxidoreductase, EC 1.1.1.302
   NADH + H+ + 2,5-Diamino-6-(5'-phosphoribosylamino)-4-pyrimidineone -> NAD + 2,5-diamino-6-ribitylamino-4(3H)-pyrimidinone 5'-phosphate  (cytosol)

10. 2,5-diamino-6-ribitylamino-4(3H)-pyrimidinone 5'-phosphate deaminase, EC 3.5.4.-
   2,5-diamino-6-ribitylamino-4(3H)-pyrimidinone 5'-phosphate + H2O + H+ -> NH3 + 5-Amino-6--5-phosphoribitylaminouracil  (cytosol)
   Genes: WP_156931254.1

11. pyrimidine phosphatase, EC 3.1.3.-, 3.1.3.104
   H2O + 5-Amino-6--5-phosphoribitylaminouracil -> Phosphate + 4--1-D-Ribitylamino-5-aminouracil  (cytosol)

Subsystem: Riboflavin metabolism